Pyruvate metabolism in Escherichia coli 8 0586
Subsystem of AGORA2 Escherichia coli 8 0586, a genome-scale metabolic model of Escherichia coli 8 0586, version 2.01. It holds 35 reactions and 69 genes.

1. S-(2-Hydroxyacyl)glutathione hydrolase (2HAGH)
   Water + S-(2-Hydroxyacyl)glutathione <=> 2-Hydroxy carboxylate + Reduced glutathione  (cytosol)
   Genes: WP_000286494.1

2. Lactoylglutathione Lyase (LGTHL), EC 4.4.1.5
   Reduced glutathione + methylglyoxal => (R)-S-lactoylglutathionate(1-)  (cytosol)
   Genes: BD70_RS13100 or WP_001237796.1

3. Hydroxyacylglutathione Hydrolase (GLYOX), EC 3.1.2.6
   Water + (R)-S-lactoylglutathionate(1-) => Reduced glutathione + proton + D-lactate  (cytosol)
   Genes: (WP_001052715.1 or BD70_RS02470) or WP_000286494.1

4. D-Lactate dehydrogenase irreversible (D_LACD), EC 1.1.2.4, 1.1.2.5
   2 Ferricytochrome c + D-lactate => 2 Ferrocytochrome C + 2 proton + Pyruvate  (cytosol)
   Genes: BD70_RS11415 or WP_000097342.1 or BD70_RS16485

5. 2-aceto-2-hydroxybutanoate synthase (ACHBS), EC 2.2.1.6
   2-Oxobutanoate + proton + Pyruvate => (S)-2-Aceto-2-hydroxybutanoate + Carbon dioxide  (cytosol)
   Genes: WP_000751612.1 or WP_000168421.1

6. 4-hydroxy-2-oxohexanoate pyruvate-lyase (propanal-forming) (HOHPL)
   Propanal + Pyruvate <=> 4-Hydroxy-2-oxohexanoate  (cytosol)
   Genes: BD70_RS03515 or WP_001013510.1

7. D-Lactate Dehydrogenase (LDH_D), EC 1.1.1.28
   D-lactate + Nicotinamide adenine dinucleotide <=> proton + Nicotinamide adenine dinucleotide - reduced + Pyruvate  (cytosol)
   Genes: (BD70_RS16485 or WP_000097342.1 or BD70_RS11415) or (BD70_RS11415 or BD70_RS16485 or WP_000097342.1)

8. pyruvate formate lyase (PFL), EC 2.3.1.54
   Coenzyme A + Pyruvate => Acetyl-CoA + Formate  (cytosol)
   Genes: (BD70_RS22470 or BD70_RS27240 or BD70_RS16670) or (BD70_RS06255 or BD70_RS16675 or BD70_RS27245)

9. acetaldehyde dehydrogenase (acetylating) (ACALD), EC 1.2.1.10
   Acetaldehyde + Coenzyme A + Nicotinamide adenine dinucleotide <=> Acetyl-CoA + proton + Nicotinamide adenine dinucleotide - reduced  (cytosol)
   Genes: BD70_RS18990 or WP_000044300.1 or BD70_RS10150

10. Acetyl-CoA:carbon-dioxide ligase (ADP-forming) (ACCOACL), EC 6.4.1.2
   Acetyl-CoA + Carboxybiotin-carboxyl-carrier protein => Holocarboxylase (biotin covalent bound to Lys residue of apoC) + Malonyl-CoA  (cytosol)
   Genes: BD70_RS02315 and BD70_RS18010

11. Pyruvate-flavodoxin oxidoreductase (EC 1.2.7.-) (POR4), EC 1.2.7.1
   Acetyl-CoA + Carbon dioxide + Reduced ferredoxin <=> Coenzyme A + Oxidized ferredoxin + proton + Pyruvate  (cytosol)
   Genes: BD70_RS11400

12. pyruvate oxidase (POX), EC 1.2.2.2
   Water + Pyruvate + Ubiquinone-8 => Acetate + Carbon dioxide + Ubiquinol-8  (cytosol)
   Genes: BD70_RS06545

13. acetate kinase (ACKr), EC 2.7.2.1
   Acetate + ATP <=> Acetyl phosphate + ADP  (cytosol)
   Genes: (WP_000095707.1 or BD70_RS22475 or BD70_RS17910) or (WP_001301837.1 or BD70_RS22475)

14. acylphosphatase (2) (ACYP_2), EC 3.6.1.7
   Acetyl phosphate + Water => Acetate + proton + hydrogenphosphate  (cytosol)
   Genes: BD70_RS06750

15. Pyrophosphate:acetate phosphotransferase (PPIACPT)
   Acetate + Diphosphate => Acetyl phosphate + hydrogenphosphate  (cytosol)
   Genes: BD70_RS04445 or WP_000038002.1 or WP_000661633.1 or WP_000855395.1 or BD70_RS03335

16. phosphotransacetylase (PTAr), EC 2.3.1.8
   Acetyl-CoA + hydrogenphosphate <=> Acetyl phosphate + Coenzyme A  (cytosol)
   Genes: WP_000582946.1 or BD70_RS17915 or WP_000086716.1

17. pyruvate oxidase (PYROX), EC 1.2.3.3
   proton + O2 + hydrogenphosphate + Pyruvate => Acetyl phosphate + Carbon dioxide + Hydrogen peroxide  (cytosol)
   Genes: WP_000815358.1

18. Formate-hydrogen lyase (FHL), EC 1.2.1.2, 1.12.1.2
   Formate + proton => Carbon dioxide + Hydrogen  (cytosol)

19. D-lactate dehydrogenase (LDH_D2), EC 1.1.2.4
   D-lactate + Ubiquinone-8 => Pyruvate + Ubiquinol-8  (cytosol)
   Genes: BD70_RS16485 or WP_000097342.1 or BD70_RS11415

20. aldehyde dehydrogenase (aminoacetaldehyde, nad[c]) (AACGLYDH), EC 1.2.1.3
   Aminoacetaldehyde + Water + Nicotinamide adenine dinucleotide <=> Glycine + 2 proton + Nicotinamide adenine dinucleotide - reduced  (cytosol)
   Genes: WP_000048659.1 or WP_001075665.1 or WP_000115947.1 or WP_000153502.1 or WP_001301920.1

21. (R)-Acetoin racemase (ACTNR)
   (R)-Acetoin <=> (S)-Acetoin  (cytosol)
   Genes: WP_000816280.1 or BD70_RS23730

22. 2-Oxogluterate synthase (AKGS), EC 1.2.4.2, 1.8.1.4, 2.3.1.61
   Carbon dioxide + Nicotinamide adenine dinucleotide - reduced + Succinyl-CoA => 2-Oxoglutarate + Coenzyme A + Nicotinamide adenine dinucleotide  (cytosol)
   Genes: BD70_RS05375 or BD70_RS05380

23. alcohol dehydrogenase (glycerol) (ALCD19), EC 1.1.1.1
   D-Glyceraldehyde + proton + Nicotinamide adenine dinucleotide - reduced <=> Glycerol + Nicotinamide adenine dinucleotide  (cytosol)
   Genes: (BD70_RS25025 or BD70_RS29070 or BD70_RS03375 or BD70_RS11825 or BD70_RS10150) or WP_001186359.1

24. Alcohol Dehydrogenase (L-Lactaldehyde) (ALCD22_L), EC 1.1.1.21, 1.1.1.6
   (S)-lactaldehyde + Nicotinamide adenine dinucleotide => proton + methylglyoxal + Nicotinamide adenine dinucleotide - reduced  (cytosol)
   Genes: WP_001186359.1

25. Lactaldehyde Dehydrogenase (LCADi), EC 1.2.1.22
   Water + (S)-lactaldehyde + Nicotinamide adenine dinucleotide => 2 proton + L-lactate + Nicotinamide adenine dinucleotide - reduced  (cytosol)
   Genes: BD70_RS25015 or BD70_RS11510

26. S lactate acetaldehyde lyase formate forming (LACL)
   L-lactate => Acetaldehyde + Formate  (cytosol)
   Genes: BD70_RS01245

27. L-Lactate dehydrogenase, irreversible (L_LACD)
   2 Ferricytochrome c + L-lactate => 2 Ferrocytochrome C + 2 proton + Pyruvate  (cytosol)
   Genes: BD70_RS25115

28. L-Lactate dehydrogenase (ubiquinone) (L_LACD2), EC 1.1.2.3
   L-lactate + Ubiquinone-8 => Pyruvate + Ubiquinol-8  (cytosol)
   Genes: BD70_RS25115

29. L-Lactate dehydrogenase (menaquinone) (L_LACD3), EC 1.1.2.3
   L-lactate + Menaquinone 8 => Menaquinol 8 + Pyruvate  (cytosol)
   Genes: BD70_RS25115

30. Lactaldehyde reductase (glycolaldehyde) (LCAR2)
   glycolaldehyde + proton + Nicotinamide adenine dinucleotide - reduced <=> 1,2-Ethanediol + Nicotinamide adenine dinucleotide  (cytosol)
   Genes: BD70_RS20720 or WP_000013588.1

31. Malic Enzyme (NADP) (ME2), EC 1.1.1.40
   L-malate + Nicotinamide adenine dinucleotide phosphate => Carbon dioxide + Nicotinamide adenine dinucleotide phosphate - reduced + Pyruvate  (cytosol)
   Genes: BD70_RS19030

32. Dihydroxyacetone phosphotransferase (DHAPT), EC 2.7.1.121
   glycerone + Phosphoenolpyruvate => Dihydroxyacetone phosphate + Pyruvate  (cytosol)
   Genes: BD70_RS09930 or BD70_RS09930 or BD70_RS09930 or BD70_RS09935 or BD70_RS09930 or BD70_RS09940

33. Methylglyoxal Synthase (MGSA), EC 4.2.3.3
   Dihydroxyacetone phosphate => methylglyoxal + hydrogenphosphate  (cytosol)
   Genes: BD70_RS06720 or WP_000424181.1

34. phosphoenolpyruvate carboxylase (PPC), EC 4.1.1.31
   Carbon dioxide + Water + Phosphoenolpyruvate => proton + Oxaloacetate + hydrogenphosphate  (cytosol)
   Genes: BD70_RS27265 or WP_001005582.1

35. Pyrophosphate:oxaloacetate carboxy-lyase (transphosphorylating) (PPIOAACL)
   Oxaloacetate + Diphosphate => Carbon dioxide + Phosphoenolpyruvate + hydrogenphosphate  (cytosol)
   Genes: BD70_RS21425 or WP_000122080.1

Genes: WP_000286494.1, WP_000048659.1, WP_001075665.1, WP_000115947.1, WP_000153502.1, WP_001301920.1, BD70_RS18990, WP_000044300.1, BD70_RS10150, BD70_RS02315, BD70_RS18010, WP_000751612.1, WP_000168421.1, WP_000095707.1, BD70_RS22475, BD70_RS17910, WP_001301837.1, WP_000816280.1, BD70_RS23730, BD70_RS06750, BD70_RS05375, BD70_RS05380, BD70_RS25025, BD70_RS29070, BD70_RS03375, BD70_RS11825, WP_001186359.1, BD70_RS09930, BD70_RS09935, BD70_RS09940, BD70_RS11415, WP_000097342.1, BD70_RS16485, WP_001052715.1, BD70_RS02470, BD70_RS03515, WP_001013510.1, BD70_RS01245, BD70_RS25015, BD70_RS11510, BD70_RS20720, WP_000013588.1, BD70_RS13100, WP_001237796.1, BD70_RS25115, BD70_RS19030, BD70_RS06720, WP_000424181.1, BD70_RS22470, BD70_RS27240, BD70_RS16670, BD70_RS06255, BD70_RS16675, BD70_RS27245, BD70_RS11400, BD70_RS06545, BD70_RS27265, WP_001005582.1, BD70_RS04445, WP_000038002.1, WP_000661633.1, WP_000855395.1, BD70_RS03335, BD70_RS21425, WP_000122080.1, WP_000582946.1, BD70_RS17915, WP_000086716.1, WP_000815358.1